iPfu, Genome-scale metabolic model of Pyrococcus furiosus Strain DSM 3638 (zhanglab/GEM-iPfu): "Glycine, serine and threonine metabolism"
Organism: an organism or community that the file does not name
4 reactions and 4 genes.

- ATP + L-Aspartic acid (Asp-L) -> ADP + 4-Phospho-L-aspartate in the cytosol. Aspartate kinase (AspK) (EC 2.7.2.4), encoded by PF1052. PMID 17012784, 19946135.
- NAD + L-Homoserine <-> NADH + Proton (H+) + L-Aspartate 4-semialdehyde in the cytosol. L-Homoserine dehydrogenase, NADP (HseDH) (EC 1.1.1.3), encoded by PF1104. PMID 26154028. "this reaction also occurred in A501, but the psammotate has not annotated it. This enzyme, which was identified in Pyrococcus horikoshii, exhibits a very strong NADP binding that acts as an obstacle to NAD(P)-dependent dehydrogenase catalytic activity. NADP did not act as a cofactor with this enzyme in the reverse reaction, but as a strong inhibitor of NAD-dependent homoserine oxidation. They also performed kinetic analysis for the in vivo forward reaction of HseDH (Asa/NADH and Asa/NADPH). Interestingly, both NADH and NADPH were able to serve as the coenzyme for P. horikoshii HseDH, although
- 2-Oxoglutarate (Akg) + O-Phospho-L-serine (Pser) <-> L-Glutamic acid (Glu-L) + 3-Phosphohydroxypyruvate (3PHP) in the cytosol. 3-Phosphoserine:2-oxoglutarate aminotransferase (SerC) (EC 2.6.1.52), encoded by PF1472. PMID 17071763. "change gene association from PF0071 to PF1472 based on PMID 17071763"
- 2 S-Adenosyl-L-methionine (SAM) + Sarcosine -> 2 S-Adenosyl-L-homocysteine + Glycine betaine in the cytosol. S-adenosyl-L-methionine:sarcosine N-methyltransferase [betaine-forming] (EC 2.1.1.157), encoded by PF0137.